Biotin metabolism in Komagataella pastoris
Subsystem of Pichia pastoris (Schwebus/DTU_Biobuilders_2021), a genome-scale metabolic model of Komagataella pastoris. It holds 4 reactions and 3 genes.

- 2 H+_H + 2 S-Adenosyl-L-methionine_C15H22N6O5S + Dethiobiotin_C10H18N2O3 + Sulfur_S -> 2 L-Methionine_C5H11NO2S + Biotin_C10H16N2O3S + 2 5'-Deoxyadenosine_C10H13N5O3 in the cytosol. dethiobiotin:sulfur sulfurtransferase, encoded by PAS_chr1-3_0052.
- ATP_C10H16N5O13P3 + Biotin_C10H16N2O3S -> Diphosphate_P2H4O7 + Biotinyl-5'-AMP_C20H28N7O9PS in the cytosol. biotin:CoA ligase (AMP-forming);, encoded by PAS_chr3_0569.
- Biotinyl-5'-AMP_C20H28N7O9PS + Apo-[carboxylase]_C7H13N3O2R2 -> AMP_C10H14N5O7P + Holo-[carboxylase]_C17H27N5O4SR2 in the cytosol. Biotinyl-5'-AMP:apo-[carboxylase] ligase (AMP-forming), encoded by PAS_chr3_0569.
- 2 H2O_H2O + Holo-[carboxylase]_C17H27N5O4SR2 -> N6-D-Biotinyl-L-lysine_C16H28N4O4S + 2 Peptide_C2H4NO2R(C2H2NOR)n in the cytosol. Hydrolase, encoded by PAS_chr1-4_0187.

Genes: PAS_chr1-3_0052, PAS_chr1-4_0187, PAS_chr3_0569